Path2Models BMID000000141119: Porphyrin and chlorophyll metabolism
Organism: Geobacillus sp. (strain Y412MC52)
49 reactions and 64 genes.
The model assigns no subsystems; reactions are grouped by the KEGG pathway of their KEGG reaction, so a group may be only a fragment of its pathway. Arrows are two-way because the pipeline did not curate directions.

reaction | equation | compartment | EC | gene rule | PMID
MNXR55622_i: protoheme IX farnesyltransferase | H2O + heme b + Farnesyl diphosphate ⇌ diphosphate(3-) + ferroheme o | intracellular | 2.5.1.- | GYMC52_0981 or MetaCyc_GH52_1056_MONOMER | -
MNXR2936_i: R07412 | ferroheme o ⇌ heme a | intracellular | - | GYMC52_0980 | -
MNXR356_i: R05222 | H(+) + GTP + adenosylcobinamide phosphate(1-) ⇌ diphosphate(3-) + adenosylcobinamide-GDP | intracellular | 2.7.7.62 | GYMC52_2241 or MetaCyc_GH52_2336_MONOMER | -
MNXR496_i: R05223 | H(+) + GMP(3-) + adenosylcobalamin ⇌ adenosylcobinamide-GDP + alpha-ribazole | intracellular | 2.7.8.26 | GYMC52_2240 or MetaCyc_GH52_2335_MONOMER | -
MNXR4671_i: R04594 | alpha-ribazole + phosphate ⇌ alpha-ribazole 5'-phosphate(2-) + H2O | intracellular | 3.1.3.73 | GYMC52_2239 or MetaCyc_GH52_1477_MONOMER | -
MNXR3837_i: Nicotinate-nucleotide:dimethylbenzimidazole phospho-D-ribosyltransferase | H(+) + alpha-ribazole 5'-phosphate(2-) + nicotinate ⇌ 5,6-dimethylbenzimidazole + nicotinate beta-D-ribonucleotide | intracellular | 2.4.2.21 | GYMC52_1736 or MetaCyc_GH52_1824_MONOMER | -
MNXR48752_i: L-glutamate:tRNA(Glu) ligase (AMP-forming) | ATP + L-glutamate + tRNA(Glu) ⇌ diphosphate(3-) + AMP + L-glutamyl-tRNA(Glu) | intracellular | 6.1.1.17, 6.1.1.24 | GYMC52_0085 or MetaCyc_GH52_110_MONOMER | -
MNXR48203_i: L-glutamate-semialdehyde: NADP+ oxidoreductase(L-glutamyl-tRNA(Glu)-forming) | H(+) + NADPH + L-glutamyl-tRNA(Glu) ⇌ (S)-4-amino-5-oxopentanoic acid zwitterion + NADP(+) + tRNA(Glu) | intracellular | 1.2.1.70 | GYMC52_2683 or MetaCyc_GH52_2777_MONOMER | -
MNXR2422_i: (S)-4-Amino-5-oxopentanoate 4,5-aminomutase | 5-aminolevulinate ⇌ (S)-4-amino-5-oxopentanoic acid zwitterion | intracellular | 5.4.3.8 | GYMC52_0477 or GYMC52_2678 or MetaCyc_GH52_527_MONOMER or MetaCyc_GH52_2772_MONOMER | -
MNXR55165_i: R05812 | H(+) + cobalt-precorrin-6A + NADPH ⇌ NADP(+) + cobalt-dihydro-precorrin 6 | intracellular | 1.3.1.54 | GYMC52_1746 | -
MNXR32809_i: precorrin-6Y:NADP+ oxidoreductase | H(+) + H(+) + precorrin-6A + NADPH ⇌ NADP(+) + precorrin-6B | intracellular | 1.3.1.54 | GYMC52_1746 | -
MNXR32100_i: S-Adenosyl-L-methionine:1-precorrin-6Y C5,15-methyltransferase (C-12-decarboxylating) | 2 H(+) + CO(2) + precorrin-8X(7-) + 2 S-adenosyl-L-homocysteine ⇌ 2 S-adenosyl-L-methionine + precorrin-6B | intracellular | 2.1.1.132 | GYMC52_1743 or MetaCyc_GH52_1831_MONOMER | -
MNXR1273_i: coproporphyrinogen-III:S-adenosyl-L-methionine oxidoreductase(decarboxylating) | 2 CO(2) + 2 5'-deoxyadenosine + protoporphyrinogen(2-) + 2 L-methionine zwitterion ⇌ 2 S-adenosyl-L-methionine + coproporphyrinogen III(4-) | intracellular | 1.3.99.22 | GYMC52_0567 or GYMC52_2541 or MetaCyc_GH52_2635_MONOMER or MetaCyc_GH52_641_MONOMER | -
MNXR32574_i: S-adenosyl-L-methionine:uroporphyrin-III C-methyltransferase | H(+) + 2 S-adenosyl-L-homocysteine + dihydrosirohydrochlorin ⇌ 2 S-adenosyl-L-methionine + uroporphyrinogen III(8-) | intracellular | 2.1.1.107 | GYMC52_0411 or GYMC52_1735 | -
MNXR59918_i: S-adenosyl-L-methionine:cobalt-factor-II C20-methyltransferase | H(+) + S-adenosyl-L-homocysteine + cobalt-factor III ⇌ S-adenosyl-L-methionine + cobalt-sirohydrochlorin | intracellular | 2.1.1.151 | GYMC52_1742 | -
MNXR30917_i: R05809 | S-adenosyl-L-homocysteine + cobalt-precorrin 4 ⇌ S-adenosyl-L-methionine + cobalt-precorrin 3 | intracellular | 2.1.1.131 | GYMC52_1748 | -
MNXR30918_i: cobalt-precorrin-4 methyltransferase | H(+) + S-adenosyl-L-homocysteine + cobalt-precorrin 5 ⇌ S-adenosyl-L-methionine + cobalt-precorrin 4 | intracellular | 2.1.1.133 | GYMC52_1741 | -
MNXR32098_i: S-adenosyl-L-methionine:precorrin-4 C20-methyltransferase | H(+) + precorrin-3A(7-) + S-adenosyl-L-homocysteine ⇌ S-adenosyl-L-methionine + dihydrosirohydrochlorin | intracellular | 2.1.1.130 | GYMC52_1742 | -
MNXR4114_i: S-adenosyl-L-methionine:precorrin-3B C17-methyltransferase | 2 H(+) + precorrin-4(8-) + S-adenosyl-L-homocysteine ⇌ precorrin-3B(7-) + S-adenosyl-L-methionine | intracellular | 2.1.1.131 | GYMC52_1748 | -
MNXR4113_i: S-adenosyl-L-methionine:precorrin-4 C11 methyltransferase | H(+) + precorrin-5(8-) + S-adenosyl-L-homocysteine ⇌ precorrin-4(8-) + S-adenosyl-L-methionine | intracellular | 2.1.1.133 | GYMC52_1741 or MetaCyc_GH52_1829_MONOMER | -
MNXR60511_i: S-adenosyl-L-methionine:cobalt-precorrin-5B (C1)-methyltransferase | 2 H(+) + S-adenosyl-L-homocysteine + cobalt-precorrin-6A ⇌ S-adenosyl-L-methionine + Cobalt-precorrin 5B | intracellular | 2.1.1.195 | GYMC52_1744 | -
MNXR60510_i: cobalt-precorrin 5A acylhydrolase | H(+) + acetaldehyde + Cobalt-precorrin 5B ⇌ 2 H(+) + H2O + cobalt-precorrin 5 | intracellular | 3.7.1.12 | GYMC52_1740 | -
MNXR32398_i: S-Adenosyl-L-methionine:uroporphyrin-III C-methyltransferase | H(+) + NADH(2-) + sirohydrochlorin ⇌ NAD(+) + dihydrosirohydrochlorin | intracellular | 1.3.1.76, 2.1.1.107 | GYMC52_0404 | -
MNXR59917_i: sirohydrochlorin cobalt-lyase | H(+) + cobalt-sirohydrochlorin ⇌ Co(2+) + sirohydrochlorin | intracellular | 4.99.1.3 | GYMC52_1747 | -
MNXR55153_i: hydrogenobyrinic-acid-a,c-diamide:cobalt cobalt-ligase (ADP-forming) | H2O + ATP + Co(2+) + hydrogenobyrinate a,c-diamide ⇌ 3 H(+) + ADP + phosphate + cob(II)yrinic acid a,c diamide(4-) | intracellular | 6.6.1.2 | - | -
MNXR36227_i: cobyrinate:L-glutamine amido-ligase (ADP-forming) | 2 H(+) + 2 ADP + 2 L-glutamate + 2 phosphate + cob(II)yrinic acid a,c diamide(4-) ⇌ cob(II)yrinate(6-) + 2 H2O + 2 ATP + 2 L-glutamine zwitterion | intracellular | 6.3.5.11 | GYMC52_1739 | -
MNXR55166_i: R05814 | cob(II)yrinate(6-) ⇌ cobalt-precorrin-8X | intracellular | 5.4.1.2 | GYMC52_1745 | -
MNXR36169_i: R05224 | 2 H2O + 2 ATP + 2 L-glutamine zwitterion + hydrogenobyrinate ⇌ 2 H(+) + 2 ADP + 2 L-glutamate + 2 phosphate + hydrogenobyrinate a,c-diamide | intracellular | 6.3.5.9 | GYMC52_1739 or MetaCyc_GH52_3730_MONOMER or MetaCyc_GH52_1222_MONOMER or MetaCyc_GH52_1827_MONOMER or MetaCyc_GH52_3702_MONOMER | -
MNXR36170_i: R05225 | 4 H(+) + 4 ADP + adenosylcobyrate + 4 L-glutamate + 4 phosphate ⇌ adenosylcob(III)yrinate a,c-diamide + 4 H2O + 4 ATP + 4 L-glutamine zwitterion | intracellular | 6.3.5.10 | GYMC52_1738 or MetaCyc_GH52_1826_MONOMER | -
MNXR55175_i: ATP:cob(I)yrinic acid-a,c-diamide Cobeta-adenosyltransferase | H(+) + ATP + Cob(I)yrinate a,c diamide ⇌ adenosylcob(III)yrinate a,c-diamide + triphosphate(4-) | intracellular | 2.5.1.17 | GYMC52_1734 | -
MNXR1053_i: ATP:cobinamide Cobeta-adenosyltransferase | H(+) + cob(I)inamide + ATP ⇌ triphosphate(4-) + adenosylcobinamide | intracellular | 2.5.1.17 | GYMC52_1734 or MetaCyc_GH52_1822_MONOMER or MetaCyc_GH52_2332_MONOMER | -
MNXR495_i: R05221 | H(+) + ADP + adenosylcobinamide phosphate(1-) ⇌ ATP + adenosylcobinamide | intracellular | 2.7.1.156 | GYMC52_2241 | -
MNXR60183_i: R06558 | H(+) + GTP + adenosylcobinamide ⇌ H(+) + GDP(2-) + adenosylcobinamide phosphate(1-) | intracellular | 2.7.1.156 | GYMC52_2241 | -
MNXR469_i: adenosylcobyric acid:(R)-1-aminopropan-2-yl phosphate ligase | H(+) + ADP + adenosylcobinamide phosphate(1-) + phosphate ⇌ (R)-1-ammoniopropan-2-yl phosphate(1-) + ATP + adenosylcobyrate | intracellular | 6.3.1.10 | GYMC52_2243 or MetaCyc_GH52_2338_MONOMER | -
MNXR468_i: adenosylcobyric acid:(R)-1-aminopropan-2-ol ligase (ADP-forming) | H(+) + adenosylcobinamide + ADP + phosphate ⇌ (2R)-2-hydroxypropylammonium + ATP + adenosylcobyrate | intracellular | 6.3.1.10 | GYMC52_2243 | -
MNXR494_i: adenosylcobinamide amidohydrolase | H2O + adenosylcobinamide ⇌ (2R)-2-hydroxypropylammonium + adenosylcobyrate | intracellular | 3.5.1.90 | GYMC52_2243 | -
MNXR5061_i: L-threonine-O-3-phosphate carboxy-lyase | H(+) + O-phosphonato-L-threonine(2-) ⇌ CO(2) + (R)-1-ammoniopropan-2-yl phosphate(1-) | intracellular | 4.1.1.81 | GYMC52_2242 or MetaCyc_GH52_2337_MONOMER | -
MNXR5288_i: Uroporphyrinogen-III carboxy-lyase | 4 H(+) + uroporphyrinogen III(8-) ⇌ 4 CO(2) + coproporphyrinogen III(4-) | intracellular | 4.1.1.37 | GYMC52_0588 or MetaCyc_GH52_662_MONOMER | -
MNXR5289_i: Uroporphyrinogen I carboxy-lyase | 4 H(+) + uroporphyrinogen I ⇌ 4 CO(2) + coproporphyrinogen I | intracellular | 4.1.1.37 | GYMC52_0588 or MetaCyc_GH52_662_MONOMER | -
MNXR1272_i: Coproporphyrinogen:oxygen oxidoreductase(decarboxylating) | 2 H(+) + dioxygen + coproporphyrinogen III(4-) ⇌ 2 CO(2) + 2 H2O + protoporphyrinogen(2-) | intracellular | 1.3.3.3 | GYMC52_0567 or GYMC52_2541 | -
MNXR56673_i: protoporphyrinogen-IX:oxygen oxidoreductase | 3 hydrogen peroxide + Protoporphyrin ⇌ protoporphyrinogen(2-) + 3 dioxygen | intracellular | 1.3.3.4 | GYMC52_0590 or MetaCyc_GH52_664_MONOMER | -
MNXR61165_i: protoporphyrinogen IX:menaquinone oxidoreductase | Protoporphyrin + 3 Menaquinol ⇌ protoporphyrinogen(2-) + 3 Menaquinone | intracellular | 1.3.5.3 | GYMC52_0590 | -
MNXR39725_i: ATP:cob(I)alamin Co-beta-adenosyltransferase | H(+) + ATP + cob(I)alamin ⇌ triphosphate(4-) + adenosylcobalamin | intracellular | 2.5.1.17 | MetaCyc_GH52_1822_MONOMER or MetaCyc_GH52_2332_MONOMER | -
MNXR55914_i: S-Adenosyl-L-methionine:uroporphyrin-III C-methyltransferase | H(+) + 2 H(+) + siroheme ⇌ Fe(2+) + sirohydrochlorin | intracellular | 4.99.1.4 | GYMC52_0404 or MetaCyc_GH52_454_MONOMER | -
MNXR55401_i: protoheme ferro-lyase (protoporphyrin-forming) | 2 H(+) + heme b ⇌ Fe(2+) + Protoporphyrin | intracellular | 4.99.1.1 | GYMC52_0589 or MetaCyc_GH52_663_MONOMER | -
MNXR5287_i: Hydroxymethylbilane hydro-lyase(cyclizing) | H2O + uroporphyrinogen III(8-) ⇌ preuroporphyrinogen(8-) | intracellular | 4.2.1.75 | GYMC52_1771 or GYMC52_2680 | -
MNXR2980_i: porphobilinogen:(4-[2-carboxyethyl]-3-[carboxymethyl]pyrrol-2-yl)methyltransferase (hydrolysing) | H2O + 4 porphobilinogen(1-) ⇌ 4 NH4(+) + preuroporphyrinogen(8-) | intracellular | 2.5.1.61, 4.2.1.24, 4.3.1.8 | GYMC52_2681 | -
MNXR4380_i: 5-aminolevulinate hydro-lyase (adding 5-aminolevulinate and cyclizing; porphobilinogen-forming) | H(+) + 2 H2O + porphobilinogen(1-) ⇌ 2 5-aminolevulinate | intracellular | 4.2.1.24 | GYMC52_2679 or MetaCyc_GH52_2773_MONOMER | -
MNXR32101_i: Precorrin 8X 11,12-methylmutase | H(+) + precorrin-8X(7-) ⇌ hydrogenobyrinate | intracellular | 5.4.1.2 | GYMC52_1745 or MetaCyc_GH52_1833_MONOMER | -